A KEGG organism pathway
Organism: Halobacterium salinarum R1 (Prokaryotes > Archaea > Methanobacteriota > Halobacterium)
The steps and any description are KEGG's general ones. This genome's genes are matched to them by orthology.

[Reactions]
  L-Tyrosine <=> 3-(4-Hydroxyphenyl)pyruvate. L-Tyrosine + 2-Oxoglutarate <=> 3-(4-Hydroxyphenyl)pyruvate + L-Glutamate (R00734, EC 2.6.1.1, 2.6.1.9). Catalysed by aspartate aminotransferase: aspC1 (OE_1755F), aspC2 (OE_1944R); histidinol-phosphate aminotransferase: hisC (OE_2507R).
  L-Tyrosine => Tyramine. L-Tyrosine <=> Tyramine + CO2 (R00736, EC 4.1.1.25). Catalysed by tyrosine decarboxylase / aspartate 1-decarboxylase: mfnA (OE_1498R).
  Succinate semialdehyde => Succinate. Succinate semialdehyde + NAD+ + H2O <=> Succinate + NADH + H+ (R00713, EC 1.2.1.16). Catalysed by succinate-semialdehyde dehydrogenase / glutarate-semialdehyde dehydrogenase: aldH4 (OE_2190R).
  Succinate semialdehyde => Succinate. Succinate semialdehyde + NADP+ + H2O <=> Succinate + NADPH + H+ (R00714, EC 1.2.1.16, 1.2.1.79). Catalysed by succinate-semialdehyde dehydrogenase / glutarate-semialdehyde dehydrogenase: aldH4.

Name of this pathway: Tyrosine metabolism - Halobacterium salinarum R1
KEGG pathway hsl00350
Class: Metabolism > Amino acid metabolism
